A KEGG organism pathway
Organism: Bordetella bronchiseptica 253 (Prokaryotes > Bacteria > Betaproteobacteria > Bordetella)
Derived from the reference map by orthology, which does not show that the pathway is active here.

Reaction sequence 1
Step 1: Malonyl-[acyl-carrier protein] => Malonyl-[acp] methyl ester. S-Adenosyl-L-methionine + Malonyl-[acyl-carrier protein] <=> S-Adenosyl-L-homocysteine + Malonyl-[acp] methyl ester (R09543, EC 2.1.1.197). Catalysed by malonyl-CoA O-methyltransferase: BN112_3127.
Step 2: Malonyl-[acp] methyl ester => 3-Ketoglutaryl-[acp] methyl ester. Malonyl-[acp] methyl ester + Malonyl-[acyl-carrier protein] <=> 3-Ketoglutaryl-[acp] methyl ester + CO2 + Acyl-carrier protein (R10115, EC 2.3.1.179). Catalysed by 3-oxoacyl-[acyl-carrier-protein] synthase II: fabF (BN112_4661).
Step 3: 3-Ketoglutaryl-[acp] methyl ester => 3-Hydroxyglutaryl-[acp] methyl ester. 3-Ketoglutaryl-[acp] methyl ester + NADPH + H+ <=> 3-Hydroxyglutaryl-[acp] methyl ester + NADP+ (R10116, EC 1.1.1.100). Catalysed by 3-oxoacyl-[acyl-carrier protein] reductase: fabG (BN112_0092), BN112_2257, BN112_2826, fabG (BN112_1449), BN112_3078, BN112_1964, BN112_0283, fabG (BN112_4751), BN112_3459, BN112_4592, fabG (BN112_4659), BN112_4548, BN112_4230, BN112_3642, fabG (BN112_3658), BN112_3737, BN112_4265, BN112_4754, BN112_2305, BN112_1072, BN112_2997.
Step 4: 3-Hydroxyglutaryl-[acp] methyl ester => Enoylglutaryl-[acp] methyl ester. 3-Hydroxyglutaryl-[acp] methyl ester <=> Enoylglutaryl-[acp] methyl ester + H2O (R10117, EC 4.2.1.59). Catalysed by 3-hydroxyacyl-[acyl-carrier-protein] dehydratase: fabZ (BN112_0432).
Step 5: Enoylglutaryl-[acp] methyl ester => Glutaryl-[acp] methyl ester. Enoylglutaryl-[acp] methyl ester + NADPH + H+ <=> Glutaryl-[acp] methyl ester + NADP+ (R10118, EC 1.3.1.10). Catalysed by enoyl-[acyl-carrier protein] reductase I: fabI (BN112_2076), fabI (BN112_4134).
Step 6: Glutaryl-[acp] methyl ester => 3-Ketopimeloyl-[acp] methyl ester. Glutaryl-[acp] methyl ester + Malonyl-[acyl-carrier protein] <=> 3-Ketopimeloyl-[acp] methyl ester + CO2 + Acyl-carrier protein (R10119, EC 2.3.1.179). Catalysed by 3-oxoacyl-[acyl-carrier-protein] synthase II: fabF.
Step 7: 3-Ketopimeloyl-[acp] methyl ester => 3-Hydroxypimeloyl-[acp] methyl ester. 3-Ketopimeloyl-[acp] methyl ester + NADPH + H+ <=> 3-Hydroxypimeloyl-[acp] methyl ester + NADP+ (R10120, EC 1.1.1.100). Catalysed by 3-oxoacyl-[acyl-carrier protein] reductase: fabG, BN112_2257, BN112_2826, BN112_3078, BN112_1964, BN112_0283, BN112_3459, BN112_4592, BN112_4548, BN112_4230, BN112_3642, BN112_3737, BN112_4265, BN112_4754, BN112_2305, BN112_1072, BN112_2997.
Step 8: 3-Hydroxypimeloyl-[acp] methyl ester => Enoylpimeloyl-[acp] methyl ester. 3-Hydroxypimeloyl-[acp] methyl ester <=> Enoylpimeloyl-[acp] methyl ester + H2O (R10121, EC 4.2.1.59). Catalysed by 3-hydroxyacyl-[acyl-carrier-protein] dehydratase: fabZ.
Step 9: Enoylpimeloyl-[acp] methyl ester => Pimeloyl-[acyl-carrier protein] methyl ester. Enoylpimeloyl-[acp] methyl ester + NADPH + H+ <=> Pimeloyl-[acyl-carrier protein] methyl ester + NADP+ (R10122, EC 1.3.1.10). Catalysed by enoyl-[acyl-carrier protein] reductase I: fabI.
Step 10: Pimeloyl-[acyl-carrier protein] methyl ester => Pimeloyl-[acyl-carrier protein]. Pimeloyl-[acyl-carrier protein] methyl ester + H2O <=> Pimeloyl-[acyl-carrier protein] + Methanol (R09725, EC 3.1.1.85). Catalysed by pimeloyl-[acyl-carrier protein] methyl ester esterase: BN112_1137.

Reaction sequence 2
Step 1: Pimeloyl-[acyl-carrier protein] => 8-Amino-7-oxononanoate. Pimeloyl-[acyl-carrier protein] + L-Alanine <=> 8-Amino-7-oxononanoate + Acyl-carrier protein + CO2 (R10124, EC 2.3.1.47). Catalysed by 8-amino-7-oxononanoate synthase: BN112_1136, wcbT (BN112_0721).
Step 2: New starting compound: Pimeloyl-CoA => 8-Amino-7-oxononanoate. Pimeloyl-CoA + L-Alanine <=> 8-Amino-7-oxononanoate + CoA + CO2 (R03210, EC 2.3.1.47). Catalysed by 8-amino-7-oxononanoate synthase: BN112_1136, wcbT.
Step 3: 8-Amino-7-oxononanoate => 7,8-Diaminononanoate. S-Adenosyl-L-methionine + 8-Amino-7-oxononanoate <=> S-Adenosyl-4-methylthio-2-oxobutanoate + 7,8-Diaminononanoate (R03231, EC 2.6.1.62). Catalysed by adenosylmethionine---8-amino-7-oxononanoate aminotransferase: bioA (BN112_1135).
Step 4: 7,8-Diaminononanoate => Dethiobiotin. ATP + 7,8-Diaminononanoate + CO2 <=> ADP + Orthophosphate + Dethiobiotin (R03182, EC 6.3.3.3). Catalysed by dethiobiotin synthetase: BN112_1138.
Step 5: Dethiobiotin => Biotin. Dethiobiotin + Sulfur donor + 2 S-Adenosyl-L-methionine + 2 e- + 2 H+ <=> Biotin + 2 L-Methionine + 2 5'-Deoxyadenosine (R01078, EC 2.8.1.6). Catalysed by biotin synthase: BN112_2122.

Further reactions
* 8-Amino-7-(carboxyamino)nonanoate => Dethiobiotin. 8-Amino-7-(carboxyamino)nonanoate + ATP <=> Dethiobiotin + ADP + Orthophosphate (R12934, EC 6.3.3.3). Catalysed by dethiobiotin synthetase: BN112_1138.
* Biotin => Biotinyl-5'-AMP. ATP + Biotin <=> Diphosphate + Biotinyl-5'-AMP (R01074, EC 6.3.4.15). Catalysed by BirA family transcriptional regulator, biotin operon repressor / biotin---[acetyl-CoA-carboxylase] ligase: birA (BN112_3252).
* Biotinyl-5'-AMP => Holo-[carboxylase]. Biotinyl-5'-AMP + Apo-[carboxylase] <=> AMP + Holo-[carboxylase] (R05145, EC 6.3.4.15). Catalysed by BirA family transcriptional regulator, biotin operon repressor / biotin---[acetyl-CoA-carboxylase] ligase: birA.
* Biotin sulfoxide => Biotin. Biotin sulfoxide + NADPH + H+ <=> Biotin + NADP+ + H2O (R10127, EC 1.-.-.-). Catalysed by biotin/methionine sulfoxide reductase: bisC (BN112_1911).

Name of this pathway: Biotin metabolism - Bordetella bronchiseptica 253
KEGG pathway bbh00780
Class: Metabolism > Metabolism of cofactors and vitamins

Biotin (vitamin H or vitamin B7) is the essential cofactor of biotin-dependent carboxylases, such as pyruvate carboxylase and acetyl-CoA carboxylase. Mammals cannot synthesize biotin, while in bacteria, fungi, and plants it is synthesized from pimelate thioester through different pathways. In E. coli and many organisms, pimelate thioester is derived from malonyl-ACP. The pathway starts with the methylation to malonyl-ACP methyl ester, followed by the fatty acid chain elongation cycle to form pimeloyl-ACP methyl ester, which is then demethylated to form pimeloyl-ACP. Pimeloyl-ACP is converted to biotin through the final four steps in the biotin bicyclic ring assembly, which are conserved among biotin-producing organisms. In B. subtilis, biotin is derived from pimeloyl-ACP formed by oxidative cleavage of long-chain acyl-ACPs. Some bacteria synthesize biotin from pimeloyl-CoA derived from pimelate. Biotin is covalently attached to biotin-dependent carboxylase by biotin protein ligase, also known as holocarboxylase synthase in mammals, to form an active holocarboxylase. After degradation of the biotinylated carboxylase into biocytin, it is further degraded by biotinidase to release free biotin, which is recycled in holocarboxylase synthesis. Biotin is catabolized by beta-oxidation of the valeric acid side chain or oxidation of sulfur in the heterocyclic ring.

Modules complete in this genome
* Biotin biosynthesis, pimeloyl-ACP/CoA => biotin (M00123)
* Pimeloyl-ACP biosynthesis, BioC-BioH pathway, malonyl-ACP => pimeloyl-ACP (M00572)
